Butanoate metabolism in an organism that the file does not name
Subsystem of Published model iCA1273, a genome-scale metabolic model of an organism that the file does not name. It holds 1 reaction and 2 genes.
The model file names no subsystems; reactions are grouped by the subsystem or pathway that their identifiers have in BiGG, VMH, KEGG or MetaCyc, so a group may be only a fragment of its pathway.

1. HCO3 equilibration reaction, EC 4.2.1.1
   CO2 + H2O ⇌ H+ + Bicarbonate  (cytosol)
   Genes: ECW_m0417 or ECW_m0123